Pathway: Metabolic pathways - Desulfobacula toluolica (part 6 of 6)
KEGG pathway dto01100
Organism: Desulfobacula toluolica (Prokaryotes > Bacteria > Thermodesulfobacteriota > Desulfobacula)
Genes are placed on KEGG's reference pathway by orthology. The organism may not use every step.

[Further reactions]
* UDP-N-acetylmuramoyl-L-alanyl-D-glutamyl-6-carboxy-L-lysyl-D-alanyl-D-alanine <=> Undecaprenyl-diphospho-N-acetylmuramoyl-L-alanyl-D-glutamyl-meso-2,6-diaminopimeloyl-D-alanyl-D-alanine. UDP-N-acetylmuramoyl-L-alanyl-D-glutamyl-6-carboxy-L-lysyl-D-alanyl-D-alanine + di-trans,poly-cis-Undecaprenyl phosphate <=> UMP + Undecaprenyl-diphospho-N-acetylmuramoyl-L-alanyl-D-glutamyl-meso-2,6-diaminopimeloyl-D-alanyl-D-alanine (R05630, EC 2.7.8.13). Catalysed by phospho-N-acetylmuramoyl-pentapeptide-transferase: mraY (TOL2_C12130).
* Undecaprenyl-diphospho-N-acetylmuramoyl-L-alanyl-D-glutamyl-meso-2,6-diaminopimeloyl-D-alanyl-D-alanine <=> Undecaprenyl-diphospho-N-acetylmuramoyl-(N-acetylglucosamine)-L-alanyl-D-glutamyl-meso-2,6-diaminopimeloyl-D-alanyl-D-alanine. Undecaprenyl-diphospho-N-acetylmuramoyl-L-alanyl-D-glutamyl-meso-2,6-diaminopimeloyl-D-alanyl-D-alanine + UDP-N-acetyl-alpha-D-glucosamine <=> Undecaprenyl-diphospho-N-acetylmuramoyl-(N-acetylglucosamine)-L-alanyl-D-glutamyl-meso-2,6-diaminopimeloyl-D-alanyl-D-alanine + UDP (R05032, EC 2.4.1.227). Catalysed by UDP-N-acetylglucosamine--N-acetylmuramyl-(pentapeptide) pyrophosphoryl-undecaprenol N-acetylglucosamine transferase: murG (TOL2_C12100).
* 5-Dehydro-4-deoxy-D-glucarate <=> 2-Hydroxy-3-oxopropanoate. 5-Dehydro-4-deoxy-D-glucarate <=> Pyruvate + 2-Hydroxy-3-oxopropanoate (R02754, EC 4.1.2.20). Catalysed by 2-dehydro-3-deoxyglucarate aldolase: TOL2_C21500.
* Cobamide coenzyme <=> Adenosyl cobinamide phosphate. Cobamide coenzyme + H2O <=> Adenosyl cobinamide phosphate + alpha-Ribazole (R12857). Catalysed by adenosylcobalamin phosphodiesterase: TOL2_C39910.
* alpha-Oxo-benzeneacetic acid <=> Benzoyl-CoA. alpha-Oxo-benzeneacetic acid + CoA + NAD+ <=> Benzoyl-CoA + CO2 + NADH + H+ (R02450, EC 1.2.1.58). Catalysed by phenylglyoxylate dehydrogenase alpha subunit: padG2 (TOL2_C41590); phenylglyoxylate dehydrogenase beta subunit: padI2 (TOL2_C41610); phenylglyoxylate dehydrogenase gamma subunit: padE2 (TOL2_C41570); phenylglyoxylate dehydrogenase delta subunit: padF2 (TOL2_C41580); phenylglyoxylate dehydrogenase epsilon subunit: padH2 (TOL2_C41600).
* 4-Hydroxybenzoyl-CoA <=> 4-Hydroxybenzoate. 4-Hydroxybenzoyl-CoA + H2O <=> 4-Hydroxybenzoate + CoA (R01301, EC 3.1.2.23). Catalysed by 4-hydroxybenzoyl-CoA thioesterase: TOL2_C37360.
* 3-Hydroxyanthranilate <=> Cinnavalininate. 2 3-Hydroxyanthranilate + 4 Oxygen <=> Cinnavalininate + 2 Superoxide + 2 Hydrogen peroxide + 2 H+ (R02670, EC 1.11.1.6). Catalysed by catalase: katA (TOL2_C02280).
* Nicotinate D-ribonucleotide <=> Nicotinate. Nicotinate D-ribonucleotide + Diphosphate + ADP + Orthophosphate <=> Nicotinate + 5-Phospho-alpha-D-ribose 1-diphosphate + ATP + H2O + H+ (R01724, EC 6.3.4.21). Catalysed by nicotinate phosphoribosyltransferase: pncB (TOL2_C00230).
* Nicotinate <=> Nicotinamide. Nicotinamide + H2O <=> Nicotinate + Ammonia (R01268, EC 3.5.1.19). Catalysed by nicotinamidase/pyrazinamidase: pncA (TOL2_C00240).
* Nicotinate D-ribonucleotide <=> Nicotinate D-ribonucleoside. Nicotinate D-ribonucleotide + H2O <=> Nicotinate D-ribonucleoside + Orthophosphate (R03346, EC 3.1.3.5). Catalysed by 5'/3'-nucleotidase: surE.
* Nicotinate D-ribonucleoside <=> Nicotinate. Nicotinate D-ribonucleoside + Orthophosphate <=> Nicotinate + alpha-D-Ribose 1-phosphate + H+ (R02295, EC 2.4.2.1). Catalysed by purine-nucleoside phosphorylase: punA.
* NAD+ <=> NADP+. ATP + NAD+ <=> ADP + NADP+ (R00104, EC 2.7.1.23). Catalysed by NAD+ kinase: ppnK (TOL2_C38870).
* NAD+ <=> Nicotinamide. NAD+ + Histone N6-acetyl-L-lysine + H2O <=> Nicotinamide + Histone-L-lysine + O-Acetyl-ADP-ribose + H+ (R10633, EC 2.3.1.286). Catalysed by NAD-dependent protein deacetylase/lipoamidase: npdA (TOL2_C31640).
* NAD+ <=> Nicotinamide. NAD+ + Protein N6-acetyl-L-lysine + H2O <=> Nicotinamide + Protein lysine + O-Acetyl-ADP-ribose + H+ (R10634, EC 2.3.1.286). Catalysed by NAD-dependent protein deacetylase/lipoamidase: npdA.
* dGDP <=> dGTP. dGTP + Pyruvate <=> dGDP + Phosphoenolpyruvate (R01858, EC 2.7.1.40). Catalysed by pyruvate kinase: pyk.
* dGDP <=> dGMP. ATP + dGMP <=> ADP + dGDP (R02090, EC 2.7.4.8). Catalysed by guanylate kinase: gmk.
* dCDP <=> dCMP. ATP + dCMP <=> ADP + dCDP (R01665, EC 2.7.4.25). Catalysed by CMP/dCMP kinase: cmk.
* GDP-mannose <=> GDP-D-mannuronate. GDP-mannose + H2O + 2 NAD+ <=> GDP-D-mannuronate + 2 NADH + 2 H+ (R00880, EC 1.1.1.132). Catalysed by GDP-mannose 6-dehydrogenase: algD (TOL2_C36540).
* L-Alanine <=> Pyruvate. L-Alanine + NAD+ + H2O <=> Pyruvate + Ammonia + NADH + H+ (R00396, EC 1.4.1.1). Catalysed by alanine dehydrogenase: ald (TOL2_C30130).
* L-Alanine <=> D-Alanine (R00401, EC 5.1.1.1). Catalysed by alanine racemase: alr (TOL2_C43780).
* Formylmethanofuran <=> Formate. Formylmethanofuran + H2O <=> Formate + Methanofuran (R08060, EC 1.2.7.12). Catalysed by formylmethanofuran dehydrogenase subunit E: fwdE, fwdE2.
* Formate <=> CO2. Formate + NAD+ <=> H+ + CO2 + NADH (R00519, EC 1.17.1.9). Catalysed by formate dehydrogenase major subunit: morA (TOL2_C11990), fdhA3 (TOL2_C29270); formate dehydrogenase iron-sulfur subunit: TOL2_C17690, fdhB (TOL2_C29290), hmcB (TOL2_C36830).
* Formate <=> CO2. Formate + Coenzyme F420 <=> CO2 + Reduced coenzyme F420 (R10797, EC 1.17.98.3). Catalysed by formate dehydrogenase (coenzyme F420) beta subunit: TOL2_C17890, TOL2_C24200.
* Indole <=> L-Tryptophan. L-Serine + Indole <=> L-Tryptophan + H2O (R00674, EC 4.2.1.20). Catalysed by tryptophan synthase alpha chain: trpA; tryptophan synthase beta chain: trpB2; tryptophan synthase beta chain: trpB.
* Pyridoxal phosphate <=> Pyridoxamine phosphate. Pyridoxamine phosphate + H2O + Oxygen <=> Pyridoxal phosphate + Ammonia + Hydrogen peroxide (R00277, EC 1.4.3.5). Catalysed by pyridoxamine 5'-phosphate oxidase: TOL2_C16970.
* O-Phospho-L-serine <=> L-Cysteine. O-Phospho-L-serine + Hydrogen sulfide <=> L-Cysteine + Orthophosphate (R07274, EC 2.5.1.47). Catalysed by cysteine synthase: cysK.
* Tryptamine <=> Indole-3-acetaldehyde. Tryptamine + H2O + Oxygen <=> Indole-3-acetaldehyde + Ammonia + Hydrogen peroxide (R02173, EC 1.4.3.4). Catalysed by monoamine oxidase: TOL2_C26700.
* dTTP <=> dTMP. dTTP + H2O <=> dTMP + Diphosphate (R11323, EC 3.6.1.-). Catalysed by nucleoside triphosphate pyrophosphatase: maf.
* Thymidine <=> dTMP. dTMP + H2O <=> Thymidine + Orthophosphate (R01569, EC 3.1.3.5). Catalysed by 5'/3'-nucleotidase: surE.
* 7,8-Diaminononanoate <=> 8-Amino-7-(carboxyamino)nonanoate. 7,8-Diaminononanoate + CO2 <=> 8-Amino-7-(carboxyamino)nonanoate (R12933, EC 6.3.3.3). Catalysed by dethiobiotin synthetase: bioD.
* 3-Hydroxypimeloyl-CoA <=> 3-Oxopimeloyl-CoA. 3-Hydroxypimeloyl-CoA + NAD+ <=> 3-Oxopimeloyl-CoA + NADH + H+ (R05305, EC 1.1.1.35). Catalysed by 3-hydroxyacyl-CoA dehydrogenase: fadB.
* 3-Oxopimeloyl-CoA <=> Glutaryl-CoA. 3-Oxopimeloyl-CoA + CoA <=> Glutaryl-CoA + Acetyl-CoA (R05586, EC 2.3.1.16). Catalysed by acetyl-CoA acyltransferase: fadA.
* Biotin <=> Biotinyl-5'-AMP. ATP + Biotin <=> Diphosphate + Biotinyl-5'-AMP (R01074, EC 6.3.4.15). Catalysed by BirA family transcriptional regulator, biotin operon repressor / biotin---[acetyl-CoA-carboxylase] ligase: birA (TOL2_C02960), birA2 (TOL2_C12270).
* Biotinyl-5'-AMP <=> Holo-[carboxylase]. Biotinyl-5'-AMP + Apo-[carboxylase] <=> AMP + Holo-[carboxylase] (R05145, EC 6.3.4.15). Catalysed by BirA family transcriptional regulator, biotin operon repressor / biotin---[acetyl-CoA-carboxylase] ligase: birA, birA2.
* HCO3- <=> CO2. HCO3- + H+ <=> CO2 + H2O (R10092, EC 4.2.1.1). Catalysed by carbonic anhydrase: TOL2_C02190.
* alpha-Maltose 1-phosphate <=> Amylose. alpha-Maltose 1-phosphate + Amylose(n) <=> Orthophosphate + Amylose(n+2) (R09994, EC 2.4.99.16). Catalysed by starch synthase (maltosyl-transferring): TOL2_C24810.
* S-Adenosyl-L-homocysteine <=> S-Inosyl-L-homocysteine. S-Adenosyl-L-homocysteine + H2O <=> S-Inosyl-L-homocysteine + Ammonia (R00193, EC 3.5.4.28). Catalysed by 5-methylthioadenosine/S-adenosylhomocysteine deaminase: mtaD.
* Tyramine <=> 4-Hydroxyphenylacetaldehyde. Tyramine + H2O + Oxygen <=> 4-Hydroxyphenylacetaldehyde + Ammonia + Hydrogen peroxide (R02382, EC 1.4.3.4). Catalysed by monoamine oxidase: TOL2_C26700.
* Reduced FMN <=> Prenylated FMNH2. Dimethylallyl phosphate + Reduced FMN <=> Prenylated FMNH2 + Orthophosphate (R11225, EC 2.5.1.129). Catalysed by flavin prenyltransferase: ppcY, ubiX, ubiX2, ubiX3, ubiX4, ubiX5.
* Methylamine <=> Formaldehyde. Methylamine + H2O + 2 Amicyanin <=> Formaldehyde + Ammonia + 2 Reduced amicyanin + 2 H+ (R00606, EC 1.4.9.1). Catalysed by quinohemoprotein amine dehydrogenase: qhpA (TOL2_C06430).
* Molybdoenzyme molybdenum cofactor <=> Guanylyl molybdenum cofactor. Molybdoenzyme molybdenum cofactor + GTP <=> Guanylyl molybdenum cofactor + Diphosphate (R11581, EC 2.7.7.77). Catalysed by molybdenum cofactor guanylyltransferase: mobA (TOL2_C08550).
* Molybdoenzyme molybdenum cofactor <=> Cytidylyl molybdenum cofactor. Molybdoenzyme molybdenum cofactor + CTP <=> Cytidylyl molybdenum cofactor + Diphosphate (R11582, EC 2.7.7.76). Catalysed by molybdenum cofactor cytidylyltransferase: TOL2_C15190, TOL2_C15770.
* Dopamine <=> 3,4-Dihydroxyphenylacetaldehyde. Dopamine + H2O + Oxygen <=> 3,4-Dihydroxyphenylacetaldehyde + Ammonia + Hydrogen peroxide (R04300, EC 1.4.3.4). Catalysed by monoamine oxidase: TOL2_C26700.
* 3-Methoxytyramine <=> 3-Methoxy-4-hydroxyphenylacetaldehyde. 3-Methoxytyramine + H2O + Oxygen <=> 3-Methoxy-4-hydroxyphenylacetaldehyde + Hydrogen peroxide + Ammonia (R04890, EC 1.4.3.4). Catalysed by monoamine oxidase: TOL2_C26700.
* Propanoate <=> Propanoyl-CoA. ATP + Propanoate + CoA <=> ADP + Orthophosphate + Propanoyl-CoA (R00920, EC 6.2.1.13). Catalysed by acetate---CoA ligase (ADP-forming): TOL2_C11900, TOL2_C16570, TOL2_C17290.
* Propanoate <=> Propanoyl-CoA. ATP + Propanoate + CoA <=> AMP + Diphosphate + Propanoyl-CoA (R00925, EC 6.2.1.1, 6.2.1.17). Catalysed by acetyl-CoA synthetase: acsA, acsA4; propionyl-CoA synthetase: prpE (TOL2_C31530).
* D-Tagatose 6-phosphate <=> D-Tagatose 1,6-bisphosphate. D-Tagatose 6-phosphate + ATP <=> D-Tagatose 1,6-bisphosphate + ADP (R03236, EC 2.7.1.11). Catalysed by 6-phosphofructokinase 1: pfk2.
* D-Tagatose 6-phosphate <=> D-Tagatose 1,6-bisphosphate. CTP + D-Tagatose 6-phosphate <=> CDP + D-Tagatose 1,6-bisphosphate (R03237, EC 2.7.1.11). Catalysed by 6-phosphofructokinase 1: pfk2.
* D-Tagatose 6-phosphate <=> D-Tagatose 1,6-bisphosphate. UTP + D-Tagatose 6-phosphate <=> UDP + D-Tagatose 1,6-bisphosphate (R03238, EC 2.7.1.11). Catalysed by 6-phosphofructokinase 1: pfk2.
* D-Tagatose 6-phosphate <=> D-Tagatose 1,6-bisphosphate. ITP + D-Tagatose 6-phosphate <=> IDP + D-Tagatose 1,6-bisphosphate (R03239, EC 2.7.1.11). Catalysed by 6-phosphofructokinase 1: pfk2.
* myo-Inositol 4-phosphate <=> myo-Inositol. myo-Inositol 4-phosphate + H2O <=> myo-Inositol + Orthophosphate (R01186, EC 3.1.3.25). Catalysed by myo-inositol-1(or 4)-monophosphatase: suhB.
* N-Carbamoylputrescine <=> Putrescine. N-Carbamoylputrescine + H2O <=> Putrescine + CO2 + Ammonia (R01152, EC 3.5.1.53). Catalysed by N-carbamoylputrescine amidase: TOL2_C01990.
* Agmatine <=> N1-[(S)-3-amino-3-carboxypropyl]agmatine. N1-[(S)-3-amino-3-carboxypropyl]agmatine + NADP+ + H2O <=> Agmatine + L-Aspartate 4-semialdehyde + NADPH + H+ (R13291, EC 1.5.1.55). Catalysed by carboxyaminopropylagmatine dehydrogenase: lys1 (TOL2_C01090).
* N1-[(S)-3-amino-3-carboxypropyl]agmatine <=> N1-(3-Aminopropyl)agmatine. N1-[(S)-3-amino-3-carboxypropyl]agmatine <=> N1-(3-Aminopropyl)agmatine + CO2 (R13284, EC 4.1.1.127). Catalysed by carboxyaminopropylagmatine decarboxylase: LysA (TOL2_C01080).
* N1-(3-Aminopropyl)agmatine <=> Spermidine. N1-(3-Aminopropyl)agmatine + H2O <=> Spermidine + Urea (R10347, EC 3.5.3.24). Catalysed by N1-aminopropylagmatine ureohydrolase: speB (TOL2_C01070).
* L-Noradrenaline <=> 3,4-Dihydroxymandelaldehyde. L-Noradrenaline + H2O + Oxygen <=> 3,4-Dihydroxymandelaldehyde + Ammonia + Hydrogen peroxide (R02532, EC 1.4.3.4). Catalysed by monoamine oxidase: TOL2_C26700.
* 3,4-Dihydroxymandelaldehyde <=> L-Adrenaline. L-Adrenaline + H2O + Oxygen <=> 3,4-Dihydroxymandelaldehyde + Methylamine + Hydrogen peroxide (R02919, EC 1.4.3.4). Catalysed by monoamine oxidase: TOL2_C26700.
* L-Metanephrine <=> 3-Methoxy-4-hydroxyphenylglycolaldehyde. L-Metanephrine + H2O + Oxygen <=> 3-Methoxy-4-hydroxyphenylglycolaldehyde + Hydrogen peroxide + Methylamine (R04894, EC 1.4.3.4). Catalysed by monoamine oxidase: TOL2_C26700.
* 3,4-Dihydroxymandelaldehyde <=> 3,4-Dihydroxyphenylethyleneglycol. 3,4-Dihydroxyphenylethyleneglycol + NAD+ <=> 3,4-Dihydroxymandelaldehyde + NADH + H+ (R04880, EC 1.1.1.1). Catalysed by alcohol dehydrogenase: adh2; alcohol dehydrogenase: adh3 (TOL2_C28120).
* L-Normetanephrine <=> 3-Methoxy-4-hydroxyphenylglycolaldehyde. L-Normetanephrine + H2O + Oxygen <=> 3-Methoxy-4-hydroxyphenylglycolaldehyde + Ammonia + Hydrogen peroxide (R04893, EC 1.4.3.4). Catalysed by monoamine oxidase: TOL2_C26700.
* UDP-L-arabinose <=> UDP-L-arabinofuranose (R09009, EC 5.4.99.9). Catalysed by UDP-galactopyranose mutase: rfbD.
* sn-Glycerol 3-phosphate <=> Glycerone phosphate. sn-Glycerol 3-phosphate + NAD+ <=> Glycerone phosphate + NADH + H+ (R00842, EC 1.1.1.94). Catalysed by glycerol-3-phosphate dehydrogenase (NAD(P)+): gpsA (TOL2_C16120).
* sn-Glycerol 3-phosphate <=> Glycerone phosphate. sn-Glycerol 3-phosphate + NADP+ <=> Glycerone phosphate + NADPH + H+ (R00844, EC 1.1.1.94). Catalysed by glycerol-3-phosphate dehydrogenase (NAD(P)+): gpsA.
* sn-Glycerol 3-phosphate <=> Glycerone phosphate. sn-Glycerol 3-phosphate + FAD <=> Glycerone phosphate + FADH2 (R00848, EC 1.1.5.3). Catalysed by glycerol-3-phosphate dehydrogenase: glpD (TOL2_C02940), TOL2_C28450.
* Ethanolamine <=> Acetaldehyde. Ethanolamine <=> Acetaldehyde + Ammonia (R00749, EC 4.3.1.7). Catalysed by ethanolamine utilization protein EutA: eutA (TOL2_C04300).
* Phosphatidylglycerophosphate <=> Phosphatidylglycerol. Phosphatidylglycerophosphate + H2O <=> Phosphatidylglycerol + Orthophosphate (R02029, EC 3.1.3.27). Catalysed by phosphatidylglycerophosphatase A: pgpA (TOL2_C29740).
* D-Glucose 6-phosphate <=> D-Fructose 6-phosphate (R00771, EC 5.3.1.9). Catalysed by glucose-6-phosphate isomerase: pgi.
* Cys-Gly <=> Glycine + L-Cysteine. Cys-Gly + H2O <=> L-Cysteine + Glycine (R00899, EC 3.4.11.2). Catalysed by aminopeptidase N: pepN (TOL2_C23380).
* R-S-Cysteinylglycine <=> S-Substituted L-cysteine. R-S-Cysteinylglycine + H2O <=> S-Substituted L-cysteine + Glycine (R04951, EC 3.4.11.2). Catalysed by aminopeptidase N: pepN.
* Trithionate <=> HSO3-. Trithionate + HO- + NAD+ + 2 H2O <=> 3 HSO3- + NADH + H+ (R00295, EC 1.8.1.22). Catalysed by dissimilatory sulfite reductase alpha subunit: dsrA; dissimilatory sulfite reductase beta subunit: dsrB.
* L-Asparagine <=> L-Aspartate. L-Asparagine + H2O <=> L-Aspartate + Ammonia (R00485, EC 3.5.1.1). Catalysed by L-asparaginase: ansB (TOL2_C29130); L-asparaginase / beta-aspartyl-peptidase: TOL2_C09870.
* L-Asparagine <=> L-Aspartate. ATP + L-Aspartate + L-Glutamine + H2O <=> AMP + Diphosphate + L-Asparagine + L-Glutamate (R00578, EC 6.3.5.4). Catalysed by asparagine synthase (glutamine-hydrolysing): asnB (TOL2_C23250).
* ITP <=> IMP. ITP + H2O <=> IMP + Diphosphate (R00720, EC 3.6.1.66). Catalysed by XTP/dITP diphosphohydrolase: ham.
* ITP <=> IDP. ATP + IDP <=> ADP + ITP (R00722, EC 2.7.4.6). Catalysed by nucleoside-diphosphate kinase: ndk.
* Ethanol <=> Acetaldehyde. Ethanol + NAD+ <=> Acetaldehyde + NADH + H+ (R00754, EC 1.1.1.1). Catalysed by alcohol dehydrogenase: adh2; alcohol dehydrogenase: adh3.
* ADP-ribose <=> D-Ribose 5-phosphate. ADP-ribose + H2O <=> AMP + D-Ribose 5-phosphate (R01054, EC 3.6.1.13, 3.6.1.-). Catalysed by ADP-ribose diphosphatase: TOL2_C29970.
* Cob(I)alamin <=> Cobamide coenzyme. ATP + Cob(I)alamin <=> Triphosphate + Cobamide coenzyme (R01492, EC 2.5.1.17). Catalysed by cob(I)alamin adenosyltransferase: cobO.
* Deoxycytidine <=> dCMP. dCMP + H2O <=> Deoxycytidine + Orthophosphate (R01664, EC 3.1.3.5). Catalysed by 5'/3'-nucleotidase: surE.
* Pyridoxal <=> Pyridoxamine. Pyridoxamine + H2O + Oxygen <=> Pyridoxal + Ammonia + Hydrogen peroxide (R01710, EC 1.4.3.5). Catalysed by pyridoxamine 5'-phosphate oxidase: TOL2_C16970.
* Pyridoxal <=> Pyridoxine. Pyridoxine + Oxygen <=> Pyridoxal + Hydrogen peroxide (R01711, EC 1.4.3.5). Catalysed by pyridoxamine 5'-phosphate oxidase: TOL2_C16970.
* (R)-S-Lactoylglutathione <=> (R)-Lactate. (R)-S-Lactoylglutathione + H2O <=> Glutathione + (R)-Lactate (R01736, EC 3.1.2.6). Catalysed by hydroxyacylglutathione hydrolase: TOL2_C01010, gloB (TOL2_C19130), TOL2_C25550, TOL2_C33650.
* N-Methylhistamine <=> Methylimidazole acetaldehyde. N-Methylhistamine + H2O + Oxygen <=> Methylimidazole acetaldehyde + Ammonia + Hydrogen peroxide (R04674, EC 1.4.3.4). Catalysed by monoamine oxidase: TOL2_C26700.
* Nicotinamide-beta-riboside <=> Nicotinamide. Nicotinamide-beta-riboside + Orthophosphate <=> Nicotinamide + alpha-D-Ribose 1-phosphate (R02294, EC 2.4.2.1). Catalysed by purine-nucleoside phosphorylase: punA.
* Nicotinamide-beta-riboside <=> Nicotinamide D-ribonucleotide. Nicotinamide D-ribonucleotide + H2O <=> Nicotinamide-beta-riboside + Orthophosphate (R02323, EC 3.1.3.5). Catalysed by 5'/3'-nucleotidase: surE.
* Nicotinamide D-ribonucleotide <=> NAD+. ATP + Nicotinamide D-ribonucleotide <=> Diphosphate + NAD+ (R00137, EC 2.7.7.18). Catalysed by nicotinate-nucleotide adenylyltransferase: nadD.
* Deoxyuridine <=> dUMP. dUMP + H2O <=> Deoxyuridine + Orthophosphate (R02102, EC 3.1.3.5). Catalysed by 5'/3'-nucleotidase: surE.
* Deoxyuridine <=> Uracil. Deoxyuridine + Orthophosphate <=> Uracil + 2-Deoxy-D-ribose 1-phosphate (R02484, EC 2.4.2.1). Catalysed by purine-nucleoside phosphorylase: punA.
* beta-D-Fructose 6-phosphate <=> alpha-D-Glucose 6-phosphate. alpha-D-Glucose 6-phosphate <=> beta-D-Fructose 6-phosphate (R02740, EC 5.3.1.9). Catalysed by glucose-6-phosphate isomerase: pgi.
* 3-Oxoacyl-[acyl-carrier protein] <=> (3R)-3-Hydroxyacyl-[acyl-carrier protein]. (3R)-3-Hydroxyacyl-[acyl-carrier protein] + NADP+ <=> 3-Oxoacyl-[acyl-carrier protein] + NADPH + H+ (R02767, EC 1.1.1.100). Catalysed by 3-oxoacyl-[acyl-carrier protein] reductase: bzdZ, fabG, fabG2.
* UDP-N-acetylmuramoyl-L-alanine <=> UDP-N-acetylmuramoyl-L-alanyl-D-glutamate. ATP + UDP-N-acetylmuramoyl-L-alanine + D-Glutamate <=> ADP + Orthophosphate + UDP-N-acetylmuramoyl-L-alanyl-D-glutamate (R02783, EC 6.3.2.9). Catalysed by UDP-N-acetylmuramoylalanine--D-glutamate ligase: murD (TOL2_C12120).
* UDPMurNAc(oyl-L-Ala-D-gamma-Glu-L-Lys-D-Ala-D-Ala) <=> MurAc(oyl-L-Ala-D-gamma-Glu-L-Lys-D-Ala-D-Ala)-diphospho-undecaprenol. UDPMurNAc(oyl-L-Ala-D-gamma-Glu-L-Lys-D-Ala-D-Ala) + di-trans,poly-cis-Undecaprenyl phosphate <=> UMP + MurAc(oyl-L-Ala-D-gamma-Glu-L-Lys-D-Ala-D-Ala)-diphospho-undecaprenol (R05629, EC 2.7.8.13). Catalysed by phospho-N-acetylmuramoyl-pentapeptide-transferase: mraY.
* MurAc(oyl-L-Ala-D-gamma-Glu-L-Lys-D-Ala-D-Ala)-diphospho-undecaprenol <=> Undecaprenyl-diphospho-N-acetylmuramoyl-(N-acetylglucosamine)-L-alanyl-gamma-D-glutamyl-L-lysyl-D-alanyl-D-alanine. MurAc(oyl-L-Ala-D-gamma-Glu-L-Lys-D-Ala-D-Ala)-diphospho-undecaprenol + UDP-N-acetyl-alpha-D-glucosamine <=> Undecaprenyl-diphospho-N-acetylmuramoyl-(N-acetylglucosamine)-L-alanyl-gamma-D-glutamyl-L-lysyl-D-alanyl-D-alanine + UDP (R05662, EC 2.4.1.227). Catalysed by UDP-N-acetylglucosamine--N-acetylmuramyl-(pentapeptide) pyrophosphoryl-undecaprenol N-acetylglucosamine transferase: murG.
* XTP <=> Xanthosine 5'-phosphate. XTP + H2O <=> Xanthosine 5'-phosphate + Diphosphate (R02720, EC 3.6.1.66). Catalysed by XTP/dITP diphosphohydrolase: ham.
* 5-Hydroxyindoleacetaldehyde <=> Serotonin. Serotonin + H2O + Oxygen <=> 5-Hydroxyindoleacetaldehyde + Ammonia + Hydrogen peroxide (R02908, EC 1.4.3.4). Catalysed by monoamine oxidase: TOL2_C26700.
* Pantetheine <=> Pantetheine 4'-phosphate. ATP + Pantetheine <=> ADP + Pantetheine 4'-phosphate (R02971, EC 2.7.1.33). Catalysed by type III pantothenate kinase: coaX.
* Vinylacetyl-CoA <=> Crotonoyl-CoA (R03031, EC 5.3.3.3). Catalysed by 4-hydroxybutyryl-CoA dehydratase / vinylacetyl-CoA-Delta-isomerase: hpaB.
* UDP-N-acetylmuramoyl-L-alanine <=> UDP-N-acetylmuramate. ATP + UDP-N-acetylmuramate + L-Alanine <=> ADP + Orthophosphate + UDP-N-acetylmuramoyl-L-alanine (R03193, EC 6.3.2.8). Catalysed by UDP-N-acetylmuramate--alanine ligase: murC (TOL2_C12090).
* 2-Carboxy-2,5-dihydro-5-oxofuran-2-acetate <=> 2-Oxo-2,3-dihydrofuran-5-acetate. 2-Carboxy-2,5-dihydro-5-oxofuran-2-acetate <=> 2-Oxo-2,3-dihydrofuran-5-acetate + CO2 (R03470, EC 4.1.1.44). Catalysed by 4-carboxymuconolactone decarboxylase: TOL2_C38280.
* 3'-AMP <=> Adenosine. 3'-AMP + H2O <=> Adenosine + Orthophosphate (R01562, EC 3.1.3.6). Catalysed by 5'/3'-nucleotidase: surE.
* 3'-UMP <=> Uridine. 3'-UMP + H2O <=> Uridine + Orthophosphate (R01877, EC 3.1.3.6). Catalysed by 5'/3'-nucleotidase: surE.
* Carbamate <=> Carbamoyl phosphate. ATP + Carbamate <=> ADP + Carbamoyl phosphate (R01395, EC 2.7.2.2, 6.3.5.5). Catalysed by carbamate kinase: cpkA; carbamoyl-phosphate synthase large subunit: carB, carB2; carbamoyl-phosphate synthase small subunit: carA.
* D-Allose 6-phosphate <=> D-Allulose 6-phosphate (R09030, EC 5.3.1.6). Catalysed by ribose 5-phosphate isomerase B: rpiB.
* Hydrogen selenide <=> Selenophosphoric acid. ATP + Hydrogen selenide + H2O <=> AMP + Selenophosphoric acid + Orthophosphate (R03595, EC 2.7.9.3). Catalysed by selenide, water dikinase: selD (TOL2_C18320).
* Selenophosphoric acid <=> L-Selenocysteinyl-tRNA(Sec). L-Seryl-tRNA(Sec) + Selenophosphoric acid <=> L-Selenocysteinyl-tRNA(Sec) + Orthophosphate (R08219, EC 2.9.1.1). Catalysed by L-seryl-tRNA(Ser) seleniumtransferase: selA (TOL2_C10790).
* Glutaminyl-tRNA <=> L-Glutamine. ATP + L-Glutamine + tRNA(Gln) <=> AMP + Diphosphate + Glutaminyl-tRNA (R03652, EC 6.1.1.18). Catalysed by glutaminyl-tRNA synthetase: glnS (TOL2_C11000).
* Aminoacetone <=> Methylglyoxal. Aminoacetone + H2O + Oxygen <=> Methylglyoxal + Ammonia + Hydrogen peroxide (R02529, EC 1.4.3.4). Catalysed by monoamine oxidase: TOL2_C26700.
* Phylloquinone <=> Phylloquinol. Phylloquinone + NADH + H+ <=> Phylloquinol + NAD+ (R03816, EC 1.6.5.2). Catalysed by NAD(P)H dehydrogenase (quinone): fldA.
* Glutaminyl-tRNA <=> L-Glutamyl-tRNA(Gln). Glutaminyl-tRNA + L-Glutamate + Orthophosphate + ADP <=> L-Glutamyl-tRNA(Gln) + L-Glutamine + ATP + H2O (R03905, EC 6.3.5.7). Catalysed by aspartyl-tRNA(Asn)/glutamyl-tRNA(Gln) amidotransferase subunit A: gatA (TOL2_C11450), gatA2 (TOL2_C33910); aspartyl-tRNA(Asn)/glutamyl-tRNA(Gln) amidotransferase subunit B: gatB (TOL2_C11460), gatB (TOL2_C33840); aspartyl-tRNA(Asn)/glutamyl-tRNA(Gln) amidotransferase subunit C: gatC (TOL2_C33920).
* 3'-CMP <=> Cytidine. 3'-CMP + H2O <=> Cytidine + Orthophosphate (R02370, EC 3.1.3.6). Catalysed by 5'/3'-nucleotidase: surE.
* 2-Hydroxyglutarate <=> 2-Hydroxyglutaryl-CoA. Acetyl-CoA + 2-Hydroxyglutarate <=> Acetate + 2-Hydroxyglutaryl-CoA (R04000, EC 2.8.3.12). Catalysed by glutaconate CoA-transferase, subunit A: gctA (TOL2_C01240), gctA2 (TOL2_C15540), atoD (TOL2_C17560); glutaconate CoA-transferase, subunit B: gctB (TOL2_C01230), gctB2 (TOL2_C15550), gctA3 (TOL2_C17550).
* 2-Methylbut-2-enoyl-CoA <=> (S)-2-Methylbutanoyl-CoA. (S)-2-Methylbutanoyl-CoA + Acceptor <=> 2-Methylbut-2-enoyl-CoA + Reduced acceptor (R03172, EC 1.3.8.5). Catalysed by short-chain 2-methylacyl-CoA dehydrogenase: AcdA.
* 5-Hydroxykynurenamine <=> 4,6-Dihydroxyquinoline. 5-Hydroxykynurenamine + H2O + Oxygen <=> 4,6-Dihydroxyquinoline + Ammonia + Hydrogen peroxide + H2O (R04908, EC 1.4.3.4). Catalysed by monoamine oxidase: TOL2_C26700.
* L-Selenocystathionine <=> Selenohomocysteine. L-Selenocystathionine + H2O <=> Selenohomocysteine + Ammonia + Pyruvate (R04941, EC 4.4.1.13). Catalysed by cysteine-S-conjugate beta-lyase: TOL2_C02440.
* Selenohomocysteine <=> L-Selenomethionine. Selenohomocysteine + 5-Methyltetrahydropteroyltri-L-glutamate <=> L-Selenomethionine + Tetrahydropteroyltri-L-glutamate (R09365, EC 2.1.1.13). Catalysed by 5-methyltetrahydrofolate--homocysteine methyltransferase: TOL2_C28390.
* L-Selenomethionine <=> Selenomethionyl-tRNA(Met). ATP + L-Selenomethionine + tRNA(Met) <=> AMP + Diphosphate + Selenomethionyl-tRNA(Met) (R04773, EC 6.1.1.10). Catalysed by methionyl-tRNA synthetase: metS (TOL2_C13250).
* Guanosine 3'-phosphate <=> Guanosine. Guanosine 3'-phosphate + H2O <=> Guanosine + Orthophosphate (R02148, EC 3.1.3.6). Catalysed by 5'/3'-nucleotidase: surE.
* trans-3-Chloroallyl aldehyde <=> trans-3-Chloro-2-propene-1-ol. trans-3-Chloro-2-propene-1-ol + NAD+ <=> trans-3-Chloroallyl aldehyde + NADH + H+ (R05233, EC 1.1.1.1). Catalysed by alcohol dehydrogenase: adh2; alcohol dehydrogenase: adh3.
* cis-3-Chloroallyl aldehyde <=> cis-3-Chloro-2-propene-1-ol. cis-3-Chloro-2-propene-1-ol + NAD+ <=> cis-3-Chloroallyl aldehyde + NADH + H+ (R05234, EC 1.1.1.1). Catalysed by alcohol dehydrogenase: adh2; alcohol dehydrogenase: adh3.
* Cobalt-precorrin 3 <=> Cobalt-precorrin 4. Cobalt-precorrin 3 + S-Adenosyl-L-methionine <=> Cobalt-precorrin 4 + S-Adenosyl-L-homocysteine (R05809, EC 2.1.1.131). Catalysed by precorrin-3B C17-methyltransferase / cobalt-factor III methyltransferase: cobJ.
* (S)-2-Aminobutanoate <=> 2-Oxobutanoate. (S)-2-Aminobutanoate + 2-Oxoglutarate <=> 2-Oxobutanoate + L-Glutamate (R10991, EC 2.6.1.42). Catalysed by branched-chain amino acid aminotransferase: ilvE, dat.
* H. pylori KDO2-lipid IVA <=> Stearoyl-KDO2-lipid IVA. Octadecanoyl-[acyl-carrier protein] + H. pylori KDO2-lipid IVA <=> Stearoyl-KDO2-lipid IVA + Acyl-carrier protein (R12193, EC 2.3.1.-). Catalysed by Kdo2-lipid IVA lauroyltransferase/acyltransferase: TOL2_C12470.
* Acyl-[acyl-carrier protein] + Malonyl-[acyl-carrier protein] <=> 3-Oxoacyl-[acyl-carrier protein] + CO2 + Acyl-carrier protein (R02768, EC 2.3.1.179). Catalysed by 3-oxoacyl-[acyl-carrier-protein] synthase II: fabB, fabF, fabF2.

[Other genes on the map]
* atpB (TOL2_C18350): F-type H+-transporting ATPase subunit a [K02108]
* atpF (TOL2_C19660): F-type H+-transporting ATPase subunit b [K02109]
* atpF2 (TOL2_C19670): F-type H+-transporting ATPase subunit b [K02109]
* atpE (TOL2_C18360): F-type H+-transporting ATPase subunit c [K02110]
* atpA (TOL2_C19690): AtpA: ATP synthase subunit alpha (F-ATPase subunit alpha) (ATP synthase F1 sector subunit alpha) [K02111; EC 7.1.2.2, 7.2.2.1]
* atpD (TOL2_C19710): AtpD: ATP synthase, subunit beta (F-ATPase subunit beta) (ATP synthase F1 sector subunit beta) [K02112; EC 7.1.2.2, 7.2.2.1]
* atpH (TOL2_C19680): F-type H+-transporting ATPase subunit delta [K02113]
* atpC (TOL2_C19720): F-type H+-transporting ATPase subunit epsilon [K02114]
* atpG (TOL2_C19700): F-type H+-transporting ATPase subunit gamma [K02115]
* ctaD (TOL2_C15260): CtaD: cytochrome c oxidase, subunit I [K02274; EC 7.1.1.9]
* ctaC (TOL2_C15290): CtaC: predicted cytochrome c oxidase, subunit II [K02275; EC 7.1.1.9]
* ctaE (TOL2_C15270): CtaE: cytochrome c oxidase, subunit III [K02276; EC 7.1.1.9]
* ctaF (TOL2_C15280): CtaF: Caa(3)-type cytochrome c oxidase, subunit IV [K02277; EC 7.1.1.9]
* TOL2_C12490: predicted lipopolysaccharide heptosyltransferase II [K02841; EC 2.4.99.23]
* rfaF (TOL2_C12480): RfaF: ADP-heptose--LPS heptosyltransferase II [K02843; EC 2.4.99.24]
* penA (TOL2_C12150): PenA: penicillin-binding protein 2 [K03587; EC 3.4.16.4]
* pbpB (TOL2_C39360): PbpB: penicillin-binding protein 1B [K05365; EC 2.4.99.28, 3.4.16.4]
* pbpA2 (TOL2_C08710): PbpA2: penicillin-binding protein 1A [K05366; EC 2.4.99.28, 3.4.16.4]
* pbpA4 (TOL2_C34990): PbpA4: penicillin-binding protein 1A [K05366; EC 2.4.99.28, 3.4.16.4]
* pbpC (TOL2_C25120): PbpC: penicillin-binding protein 1C 2.4.2.- [K05367; EC 2.4.99.28]
* mrdA (TOL2_C19640): MrdA: penicillin-binding protein 2 [K05515; EC 3.4.16.4]
* dacC (TOL2_C13750): DacC: predicted peptidase S13, D-Ala-D-Ala carboxypeptidase C [K07259; EC 3.4.16.4, 3.4.21.-]
* TOL2_C19230: conserved uncharacterized protein [K08738]
* pbpA (TOL2_C05730): PbpA: penicillin-binding protein 1A [K21464; EC 2.4.99.28, 3.4.16.4]
* TOL2_C19600: predicted beta-lactamase [K21469; EC 3.4.16.4]

[Modules complete in this genome]
* Lysine biosynthesis, DAP aminotransferase pathway, aspartate => lysine (M00527)
* Valine/isoleucine biosynthesis, pyruvate => valine / 2-oxobutanoate => isoleucine (M00019)
* Serine biosynthesis, glycerate-3P => serine (M00020)
* Cysteine biosynthesis, serine => cysteine (M00021)
* Shikimate pathway, phosphoenolpyruvate + erythrose-4P => chorismate (M00022)
* Tryptophan biosynthesis, chorismate => tryptophan (M00023)
* C10-C20 isoprenoid biosynthesis, bacteria (M00364)
* Ornithine biosynthesis, glutamate => ornithine (M00028)
* Adenine ribonucleotide biosynthesis, IMP => ADP,ATP (M00049)
* Guanine ribonucleotide biosynthesis, IMP => GDP,GTP (M00050)
* Pyrimidine ribonucleotide biosynthesis, UMP => UDP/UTP,CDP/CTP (M00052)
* beta-Oxidation, acyl-CoA synthesis (M00086)
* CMP-KDO biosynthesis, ribulose-5P => CMP-KDO (M00063)
* C1-unit interconversion, prokaryotes (M00140)
* Histidine degradation, histidine => N-formiminoglutamate => glutamate (M00045)
* Citrate cycle, first carbon oxidation, oxaloacetate => 2-oxoglutarate (M00010)
* Glycolysis, core module involving three-carbon compounds (M00002)
* PRPP biosynthesis, ribose-5P => PRPP (M00005)
* Toluene degradation, anaerobic, toluene => benzoyl-CoA (M00418)
* NAD biosynthesis, aspartate => quinolinate => NAD (M00115)
* Reductive acetyl-CoA pathway (Wood-Ljungdahl pathway) (M00377)
* Pentose phosphate pathway, non-oxidative phase, fructose-6P => ribose-5P (M00007)
* Proline biosynthesis, glutamate => proline (M00015)
* Threonine biosynthesis, aspartate => homoserine => threonine (M00018)
* Coenzyme A biosynthesis, pantothenate => CoA (M00120)
* Biotin biosynthesis, pimeloyl-ACP/CoA => biotin (M00123)
* Benzoyl-CoA degradation, benzoyl-CoA => 3-hydroxypimeloyl-CoA (M00541)
* Cytochrome c oxidase, prokaryotes (M00155)
* Glycine cleavage system (M00621)
* F-type ATPase, prokaryotes and chloroplasts (M00157)
* Leucine biosynthesis, 2-oxoisovalerate => 2-oxoisocaproate (M00432)
* Dissimilatory sulfate reduction, sulfate => H2S (M00596)
* Pyruvate oxidation, pyruvate => acetyl-CoA (M00307)
* Phosphatidylethanolamine (PE) biosynthesis, PA => PS => PE (M00093)
* CAM (Crassulacean acid metabolism), light (M00169)
* Arginine biosynthesis, ornithine => arginine (M00844)
* Siroheme biosynthesis, glutamyl-tRNA => siroheme (M00846)
* Heme biosynthesis, archaea, siroheme => heme (M00847)
* Lipoic acid biosynthesis, plants and bacteria, octanoyl-ACP => dihydrolipoyl-E2/H (M00881)
* UDP-L-FucNAc biosynthesis, UDP-GlcNAc => UDP-L-FucNAc (M00923)
* Proline metabolism (M00972)
* UDP-GlcNAc biosynthesis, prokaryotes, Fru-6P => UDP-GlcNAc (M00909)
* Thiamine salvage pathway, HMP/HET => TMP (M00899)
* Menaquinone biosynthesis, futalosine pathway (M00930)
* UDP-MurNAc biosynthesis, Fru-6P => UDP-MurNAc (M00995)
* PreQ1 biosynthesis, GTP => 7-Aminomethyl-7-deazaguanine (M00988)
* UDP-Galf biosynthesis, UDP-Glc => UDP-Galf (M01004)

[Related pathways]
* Glycolysis / Gluconeogenesis; Citrate cycle (TCA cycle); Pentose phosphate pathway; Pentose and glucuronate interconversions; Fructose and mannose metabolism; Galactose metabolism; Ascorbate and aldarate metabolism; Fatty acid biosynthesis; Fatty acid degradation; Ubiquinone and other terpenoid-quinone biosynthesis; Oxidative phosphorylation; Arginine biosynthesis; Purine metabolism; Pyrimidine metabolism; Alanine, aspartate and glutamate metabolism; Glycine, serine and threonine metabolism; Monobactam biosynthesis; Cysteine and methionine metabolism; Valine, leucine and isoleucine degradation; Valine, leucine and isoleucine biosynthesis; Lysine biosynthesis; Lysine degradation; Arginine and proline metabolism; Carbapenem biosynthesis; Histidine metabolism; Tyrosine metabolism; Phenylalanine metabolism; Benzoate degradation; Tryptophan metabolism; Phenylalanine, tyrosine and tryptophan biosynthesis; Novobiocin biosynthesis; beta-Alanine metabolism; Taurine and hypotaurine metabolism; Phosphonate and phosphinate metabolism; Selenocompound metabolism; Cyanoamino acid metabolism; D-Amino acid metabolism; Glutathione metabolism; Starch and sucrose metabolism; Amino sugar and nucleotide sugar metabolism; Streptomycin biosynthesis; Lipopolysaccharide biosynthesis; O-Antigen nucleotide sugar biosynthesis; Exopolysaccharide biosynthesis; Peptidoglycan biosynthesis; Teichoic acid biosynthesis; Glycerolipid metabolism; Inositol phosphate metabolism; Glycerophospholipid metabolism; alpha-Linolenic acid metabolism; Pyruvate metabolism; Toluene degradation; Chloroalkane and chloroalkene degradation; Naphthalene degradation; Aminobenzoate degradation; Glyoxylate and dicarboxylate metabolism; Nitrotoluene degradation; Propanoate metabolism; Butanoate metabolism; C5-Branched dibasic acid metabolism; One carbon pool by folate; Methane metabolism; Carbon fixation by Calvin cycle; Other carbon fixation pathways; Thiamine metabolism; Riboflavin metabolism; Vitamin B6 metabolism; Nicotinate and nicotinamide metabolism; Pantothenate and CoA biosynthesis; Biotin metabolism; Lipoic acid metabolism; Folate biosynthesis; Porphyrin metabolism; Terpenoid backbone biosynthesis; Limonene degradation; Pinene, camphor and geraniol degradation; Nitrogen metabolism; Sulfur metabolism; Biosynthesis of various plant secondary metabolites; Biosynthesis of siderophore group nonribosomal peptides
